One subsystem of 2016_02_09_model (marichards/methanococcus), a genome-scale metabolic model of an organism or community that the file does not name: 3 reactions and 1 gene.

reaction | equation | compartment | EC | gene rule | PMID
Propinol adenylate:CoA ligase (AMP-forming) | CoA + Propionyladenylate -> AMP + Propionyl-CoA | cytosol | 6.2.1.1, 6.2.1.17 | mmp0148 | -
Propanoate:CoA ligase (ADP-forming) | CoA + ATP + Propionate <-> Phosphate + ADP + Propionyl-CoA | cytosol | 6.2.1.13 | mmp0148 | -
Propanoate:CoA ligase (AMP-forming) | PPi + Propionyladenylate -> H+ + ATP + Propionate | cytosol | 6.2.1.1, 6.2.1.17 | mmp0148 | -

Subsystem: Protein Acetylation and Deacetylation in Bacteria